Pathway: Phenazine biosynthesis - Enterobacter ludwigii EN-119
KEGG pathway elg00405
Organism: Enterobacter ludwigii EN-119 (Prokaryotes > Bacteria > Enterobacteria > Enterobacter)
Genes are placed on KEGG's reference pathway by orthology. The organism may not use every step.
Class: Metabolism > Biosynthesis of other secondary metabolites

[Reactions]
- (5S,6S)-6-Amino-5-hydroxycyclohexa-1,3-diene-1-carboxylate <=> (1R,6S)-6-Amino-5-oxocyclohex-2-ene-1-carboxylate (R09707, EC 5.3.3.17). Catalysed by trans-2,3-dihydro-3-hydroxyanthranilate isomerase: BH714_01675.
- Chorismate => Anthranilate. Chorismate + L-Glutamine <=> Anthranilate + Pyruvate + L-Glutamate (R00986, EC 4.1.3.27). Catalysed by anthranilate synthase component I: BH714_08415.
